YL45 (AGStecher/OMM12-Resource): stearate biosynthesis IV
Organism: Turicimonas muris
81 reactions and 6 genes.

reaction | equation | compartment | EC | gene rule | PMID
Butanoate:CoA ligase (AMP-forming) | ATP + CoA + Butyrate => PPi + H+ + AMP + Butyryl-CoA | cytosol | 6.2.1.2, 6.2.1.3 | QQQ95969_1 | -
Palmitate:CoA ligase (AMP-forming) | ATP + CoA + Palmitate => PPi + H+ + AMP + Palmitoyl-CoA | cytosol | 6.2.1.2, 6.2.1.3 | QQQ95969_1 | -
FACOAL140(ISO) | ATP + CoA + fa1 => PPi + AMP + fa1coa | cytosol | 6.2.1.2, 6.2.1.3 | QQQ95969_1 | -
FACOAL150(anteiso) | ATP + CoA + fa4 => PPi + AMP + fa4coa | cytosol | 6.2.1.2, 6.2.1.3 | QQQ95969_1 | -
FACOAL150(ISO) | ATP + CoA + fa3 => PPi + AMP + fa3coa | cytosol | 6.2.1.2, 6.2.1.3 | QQQ95969_1 | -
FACOAL160(ISO) | ATP + CoA + fa6 => PPi + AMP + fa6coa | cytosol | 6.2.1.2, 6.2.1.3 | QQQ95969_1 | -
FACOAL170(anteiso) | ATP + CoA + fa12 => PPi + AMP + fa12coa | cytosol | 6.2.1.2, 6.2.1.3 | QQQ95969_1 | -
FACOAL170(ISO) | ATP + CoA + fa11 => PPi + AMP + fa11coa | cytosol | 6.2.1.2, 6.2.1.3 | QQQ95969_1 | -
(3R)-3-Hydroxybutanoyl-[acyl-carrier-protein] hydro-lyase | (R)-3-Hydroxybutanoyl-[acyl-carrier protein] => H2O + But-2-enoyl-[acyl-carrier protein] | cytosol | 4.2.1.59, 4.2.1.58, 4.2.1.60, 4.2.1.61 | - | -
3-hydroxyacyl-[acyl-carrier-protein] dehydratase (n-C4:0) | (R)-3-Hydroxyacyl-[acyl-carrier protein] <=> H2O + But-2-enoyl-[acyl-carrier protein] | cytosol | 4.2.1.59, 4.2.1.58, 4.2.1.60, 4.2.1.61 | - | -
(3R)-3-Hydroxybutanoyl-[acyl-carrier-protein] hydro-lyase | D-3-Hydroxyhexanoyl-[acp] <=> H2O + (2E)-Hexenoyl-[acp] | cytosol | 2.3.1.86 | QQQ95969_1 | -
(3R)-3-Hydroxypalmitoyl-[acyl-carrier-protein] hydro-lyase | R-3-hydroxypalmitoyl-acyl-carrierprotein- <=> H2O + (2E)-Hexadecenoyl-[acp] | cytosol | 2.3.1.86 | QQQ95969_1 | -
(3R)-3-Hydroxybutanoyl-[acyl-carrier-protein] hydro-lyase | (R)-3-Hydroxyoctanoyl-[acyl-carrier protein] => H2O + (2E)-Octenoyl-[acp] | cytosol | 2.3.1.86 | QQQ95969_1 | -
(3R)-3-Hydroxypalmitoyl-[acyl-carrier-protein] hydro-lyase | HMA <=> H2O + (2E)-Tetradecenoyl-[acp] | cytosol | 2.3.1.86 | QQQ95969_1 | -
(3R)-3-Hydroxypalmitoyl-[acyl-carrier-protein]:NADP+ oxidoreductase | NADP + R-3-hydroxypalmitoyl-acyl-carrierprotein- <=> H+ + NADPH + 3-oxohexadecanoyl-acp | cytosol | 1.1.1.100 | QQQ95969_1 or QQQ96634_1 | -
(3R)-3-Hydroxyhexanoyl-[acyl-carrier-protein]:NADP+ oxidoreductase | NADP + D-3-Hydroxyhexanoyl-[acp] <=> H+ + NADPH + 3-Oxohexanoyl-[acp] | cytosol | 1.1.1.100 | QQQ95969_1 or QQQ96634_1 | -
(3R)-3-Hydroxybutanoyl-[acyl-carrier protein]:NADP+ oxidoreductase | NADP + (R)-3-Hydroxybutanoyl-[acyl-carrier protein] <=> H+ + NADPH + Acetoacetyl-ACP | cytosol | 1.1.1.100 | QQQ95969_1 or QQQ96634_1 | -
(3R)-3-Hydroxydodecanoyl-[acyl-carrier-protein]:NADP+ oxidoreductase | NADP + D-3-Hydroxydodecanoyl-[acp] <=> H+ + NADPH + 3-oxododecanoyl-acp | cytosol | 1.1.1.100 | QQQ95969_1 or QQQ96634_1 | -
(3R)-3-Hydroxyoctanoyl-[acyl-carrier-protein]:NADP+ oxidoreductase | NADP + (R)-3-Hydroxyoctanoyl-[acyl-carrier protein] <=> H+ + NADPH + 3-oxooctanoyl-acp | cytosol | 1.1.1.100 | QQQ95969_1 or QQQ96634_1 | -
(3R)-3-Hydroxytetradecanoyl-[acyl-carrier-protein]:NADP+ oxidoreductase | NADP + HMA <=> H+ + NADPH + 3-oxotetradecanoyl-acp | cytosol | 1.1.1.100 | QQQ95969_1 or QQQ96634_1 | -
Octanoyl-[acyl-carrier protein]:malonyl-[acyl-carrier-protein] C-acyltransferase (decarboxylating) | H+ + Octanoyl-ACP + Malonyl-acyl-carrierprotein- => CO2 + 3-oxodecanoyl-acp + ACP | cytosol | 2.3.1.179, 2.3.1.41 | QQQ95969_1 or QQQ96633_1 or QQQ96636_1 | -
(3R)-3-Hydroxydecanoyl-[acyl-carrier-protein]:NADP+ oxidoreductase | H+ + NADPH + 3-oxodecanoyl-acp => NADP + (R)-3-Hydroxydecanoyl-[acyl-carrier protein] | cytosol | 1.1.1.100 | QQQ95969_1 or QQQ96634_1 | -
(3R)-3-Hydroxybutanoyl-[acyl-carrier-protein] hydro-lyase | (R)-3-Hydroxydecanoyl-[acyl-carrier protein] <=> H2O + (2E)-Decenoyl-[acp] | cytosol | 2.3.1.86 | QQQ95969_1 | -
Tetradecanoyl-[acyl-carrier protein]:malonyl-[acyl-carrier-protein] C-acyltransferase (decarboxylating) | H+ + Myristoyl-ACP + Malonyl-acyl-carrierprotein- => CO2 + 3-oxohexadecanoyl-acp + ACP | cytosol | 2.3.1.179, 2.3.1.41 | QQQ95969_1 or QQQ96633_1 or QQQ96636_1 | -
dodecanoyl-[acyl-carrier-protein]:malonyl-[acyl-carrier-protein] C-acyltransferase (decarboxylating) | H+ + Dodecanoyl-ACP + Malonyl-acyl-carrierprotein- => CO2 + 3-oxotetradecanoyl-acp + ACP | cytosol | 2.3.1.179, 2.3.1.41 | QQQ95969_1 or QQQ96633_1 or QQQ96636_1 | -
butyryl-[acyl-carrier protein]:malonyl-[acyl-carrier-protein] C-acyltransferase (decarboxylating) | H+ + Butyryl-ACP + Malonyl-acyl-carrierprotein- => CO2 + 3-Oxohexanoyl-[acp] + ACP | cytosol | 2.3.1.179, 2.3.1.41 | QQQ95969_1 or QQQ96633_1 or QQQ96636_1 | -
Acyl-[acyl-carrier-protein]:malonyl-[acyl-carrier-protein] C-acyltransferase (decarboxylating) | H+ + Malonyl-acyl-carrierprotein- + Acetyl-ACP => CO2 + Acetoacetyl-ACP + ACP | cytosol | 2.3.1.179, 2.3.1.41 | QQQ95969_1 or QQQ96633_1 or QQQ96636_1 | -
Decanoyl-[acyl-carrier protein]:malonyl-[acyl-carrier-protein] C-acyltransferase (decarboxylating) | H+ + Decanoyl-ACP + Malonyl-acyl-carrierprotein- => CO2 + 3-oxododecanoyl-acp + ACP | cytosol | 2.3.1.179, 2.3.1.41 | QQQ95969_1 or QQQ96633_1 or QQQ96636_1 | -
hexanoyl-[acyl-carrier protein]:malonyl-[acyl-carrier-protein] C-acyltransferase (decarboxylating) | H+ + Hexanoyl-ACP + Malonyl-acyl-carrierprotein- => CO2 + 3-oxooctanoyl-acp + ACP | cytosol | 2.3.1.179, 2.3.1.41 | QQQ95969_1 or QQQ96633_1 or QQQ96636_1 | -
Dodecanoyl-[acyl-carrier-protein] hydrolase | H2O + Dodecanoyl-ACP => H+ + ACP + ddca | cytosol | 3.1.2.21 | QQQ96767_1 or QQQ97945_1 | -
acyl-coenzyme A ligase | ATP + CoA + ddca => PPi + H+ + AMP + Lauroyl-CoA | cytosol | 6.2.1.2, 6.2.1.3 | QQQ95969_1 | -
(3R)-3-Hydroxypalmitoyl-[acyl-carrier protein] hydro-lyase | R-3-hydroxypalmitoyl-acyl-carrierprotein- <=> H2O + 2-Hexadecenoyl-[acyl-carrier protein] | cytosol | 4.2.1.59, 4.2.1.58, 4.2.1.60, 4.2.1.61 | - | -
3-oxoacyl-[acyl-carrier-protein] synthase (n-C12:1) | H+ + Malonyl-acyl-carrierprotein- + cis-dec-3-enoyl-[acyl-carrier protein] => CO2 + ACP + 3-oxo-cis-dodec-5-enoyl-[acyl-carrier protein] | cytosol | 2.3.1.179, 2.3.1.41 | QQQ96636_1 | -
3-oxoacyl-[acyl-carrier-protein] reductase (n-C12:1) | H+ + NADPH + 3-oxo-cis-dodec-5-enoyl-[acyl-carrier protein] <=> NADP + (R)-3-hydroxy-cis-dodec-5-enoyl-[acyl-carrier protein] | cytosol | 1.1.1.100 | QQQ96634_1 | -
3-hydroxyacyl-[acyl-carrier-protein] dehydratase (n-C12:1) | (R)-3-hydroxy-cis-dodec-5-enoyl-[acyl-carrier protein] => H2O + trans-3-cis-5-dodecenoyl-[acyl-carrier protein] | cytosol | 4.2.1.59, 4.2.1.58, 4.2.1.60, 4.2.1.61 | - | -
3-oxoacyl-[acyl-carrier-protein] synthase (n-C14:1) | H+ + Malonyl-acyl-carrierprotein- + cis-dodec-5-enoyl-[acyl-carrier protein] => CO2 + ACP + 3-oxo-cis-myristol-7-eoyl-[acyl-carrier protein] | cytosol | 2.3.1.179, 2.3.1.41 | QQQ96636_1 | -
3-oxoacyl-[acyl-carrier-protein] reductase (n-C14:1) | H+ + NADPH + 3-oxo-cis-myristol-7-eoyl-[acyl-carrier protein] <=> NADP + (R)-3-hydroxy-cis-myristol-7-eoyl-[acyl-carrier protein] | cytosol | 1.1.1.100 | QQQ96634_1 | -
3-hydroxyacyl-[acyl-carrier-protein] dehydratase (n-C14:1) | (R)-3-hydroxy-cis-myristol-7-eoyl-[acyl-carrier protein] => H2O + trans-3-cis-7-myristoleoyl-[acyl-carrier protein] | cytosol | 4.2.1.59, 4.2.1.58, 4.2.1.60, 4.2.1.61 | - | -
3-oxoacyl-[acyl-carrier-protein] synthase (n-C16:1) | H+ + Malonyl-acyl-carrierprotein- + Tetradecenoyl-ACP => CO2 + ACP + 3-oxo-cis-palm-9-eoyl-[acyl-carrier protein] | cytosol | 2.3.1.179, 2.3.1.41 | QQQ96636_1 | -
3-oxoacyl-[acyl-carrier-protein] reductase (n-C16:1) | H+ + NADPH + 3-oxo-cis-palm-9-eoyl-[acyl-carrier protein] <=> NADP + (R)-3-hydroxy-cis-palm-9-eoyl-[acyl-carrier protein] | cytosol | 1.1.1.100 | QQQ96634_1 | -
3-hydroxyacyl-[acyl-carrier-protein] dehydratase (n-C16:1) | (R)-3-hydroxy-cis-palm-9-eoyl-[acyl-carrier protein] => H2O + trans-3-cis-9-palmitoleoyl-[acyl-carrier protein] | cytosol | 4.2.1.59, 4.2.1.58, 4.2.1.60, 4.2.1.61 | - | -
3-oxoacyl-[acyl-carrier-protein] synthase (n-C18:0) | H+ + Malonyl-acyl-carrierprotein- + Palmitoyl-ACP => CO2 + ACP + 3-Oxooctadecanoyl-[acyl-carrier protein] | cytosol | 2.3.1.179, 2.3.1.41 | QQQ96636_1 | -
3-oxoacyl-[acyl-carrier-protein] reductase (n-C18:0) | H+ + NADPH + 3-Oxooctadecanoyl-[acyl-carrier protein] <=> NADP + R-3-Hydroxyoctadecanoyl-acyl-carrierprotein- | cytosol | 1.1.1.100 | QQQ96634_1 | -
3-hydroxyacyl-[acyl-carrier-protein] dehydratase (n-C18:0) | R-3-Hydroxyoctadecanoyl-acyl-carrierprotein- => H2O + trans-octadec-2-enoyl-[acyl-carrier protein] | cytosol | 4.2.1.59, 4.2.1.58, 4.2.1.60, 4.2.1.61 | - | -
3-oxoacyl-[acyl-carrier-protein] synthase (n-C18:1) | H+ + Malonyl-acyl-carrierprotein- + Hexadecenoyl-ACP => CO2 + ACP + 3-oxo-cis-vacc-11-enoyl-[acyl-carrier protein] | cytosol | 2.3.1.179, 2.3.1.41 | QQQ96636_1 | -
3-oxoacyl-[acyl-carrier-protein] reductase (n-C18:1) | H+ + NADPH + 3-oxo-cis-vacc-11-enoyl-[acyl-carrier protein] <=> NADP + (R)-3-hydroxy-cis-vacc-11-enoyl-[acyl-carrier protein] | cytosol | 1.1.1.100 | QQQ96634_1 | -
3-hydroxyacyl-[acyl-carrier-protein] dehydratase (n-C18:1) | (R)-3-hydroxy-cis-vacc-11-enoyl-[acyl-carrier protein] => H2O + trans-3-cis-11-vacceoyl-[acyl-carrier protein] | cytosol | 4.2.1.59, 4.2.1.58, 4.2.1.60, 4.2.1.61 | - | -
fatty-acyl-ACP hydrolase | H2O + Decanoyl-ACP => H+ + ACP + Decanoate | cytosol | 3.1.2.14 | - | -
fatty-acid--CoA ligase (decanoate), peroxisomal | ATP + CoA + Decanoate => PPi + H+ + AMP + Decanoyl-CoA | cytosol | 6.2.1.2, 6.2.1.3 | QQQ95969_1 | -
fatty-acyl-ACP hydrolase | H2O + Myristoyl-ACP => H+ + ACP + Myristic acid | cytosol | 3.1.2.14 | - | -
acyl-coenzyme A ligase | ATP + CoA + Myristic acid => PPi + H+ + AMP + Myristoyl-CoA | cytosol | 6.2.1.2, 6.2.1.3 | QQQ95969_1 | -
fatty-acyl-ACP hydrolase | H2O + Octanoyl-ACP => H+ + ACP + octanoate | cytosol | 3.1.2.14 | - | -
octanoyl-CoA ligase | ATP + CoA + octanoate => PPi + H+ + AMP + Octanoyl-CoA | cytosol | 6.2.1.2, 6.2.1.3 | QQQ95969_1 | -
fatty-acid-CoA ligase (decanoate transport via vectoral Co-A coupling) | ATP [cytosol] + CoA [cytosol] + H+ [extracellular space] + Decanoate [extracellular space] => PPi [cytosol] + 2 H+ [cytosol] + AMP [cytosol] + Decanoyl-CoA [cytosol] | several | 6.2.1.2, 6.2.1.3 | QQQ95969_1 | -
fatty-acid-CoA ligase (dodecanoate transport via vectoral Co-A coupling) | ATP [cytosol] + CoA [cytosol] + H+ [extracellular space] + ddca [extracellular space] => PPi [cytosol] + 2 H+ [cytosol] + AMP [cytosol] + Lauroyl-CoA [cytosol] | several | 6.2.1.2, 6.2.1.3 | QQQ95969_1 | -
fatty-acid-CoA ligase (tetradecanoate transport via vectoral Co-A coupling) | ATP [cytosol] + CoA [cytosol] + H+ [extracellular space] + Myristic acid [extracellular space] => PPi [cytosol] + 2 H+ [cytosol] + AMP [cytosol] + Myristoyl-CoA [cytosol] | several | 6.2.1.2, 6.2.1.3 | QQQ95969_1 | -
fatty-acid-CoA ligase (tetradecenoate transport via vectoral Co-A coupling) | ATP [cytosol] + CoA [cytosol] + H+ [extracellular space] + tetradecenoate [extracellular space] => PPi [cytosol] + H+ [cytosol] + AMP [cytosol] + Tetradecenoyl-CoA [cytosol] | several | 6.2.1.2, 6.2.1.3 | QQQ95969_1 | -
fatty-acid-CoA ligase (hexadecanoate transport via vectoral Co-A coupling) | ATP [cytosol] + CoA [cytosol] + H+ [extracellular space] + Palmitate [extracellular space] => PPi [cytosol] + 2 H+ [cytosol] + AMP [cytosol] + Palmitoyl-CoA [cytosol] | several | 6.2.1.2, 6.2.1.3 | QQQ95969_1 | -
fatty-acid-CoA ligase (hexadecenoate transport via vectoral Co-A coupling) | ATP [cytosol] + CoA [cytosol] + H+ [extracellular space] + hexadecenoate [extracellular space] => PPi [cytosol] + H+ [cytosol] + AMP [cytosol] + Hexadecenoyl-CoA [cytosol] | several | 6.2.1.2, 6.2.1.3 | QQQ95969_1 | -
fatty-acid-CoA ligase (octadecanoate transport via vectoral Co-A coupling) | ATP [cytosol] + CoA [cytosol] + H+ [extracellular space] + ocdca [extracellular space] => PPi [cytosol] + 2 H+ [cytosol] + AMP [cytosol] + strcoa [cytosol] | several | 6.2.1.2, 6.2.1.3 | QQQ95969_1 | -
fatty-acid-CoA ligase (octadecenoate transport via vectoral Co-A coupling) | ATP [cytosol] + CoA [cytosol] + H+ [extracellular space] + octadecenoate [extracellular space] => PPi [cytosol] + H+ [cytosol] + AMP [cytosol] + Octadecenoyl-CoA [cytosol] | several | 6.2.1.2, 6.2.1.3 | QQQ95969_1 | -
fatty-acid-CoA ligase (hexanoate transport via vectoral Co-A coupling) | ATP [cytosol] + CoA [cytosol] + H+ [extracellular space] + Hexanoate [extracellular space] => PPi [cytosol] + 2 H+ [cytosol] + AMP [cytosol] + Hexanoyl-CoA [cytosol] | several | 6.2.1.2, 6.2.1.3 | QQQ95969_1 | -
fatty-acid-CoA ligase (octanoate transport via vectoral Co-A coupling) | ATP [cytosol] + CoA [cytosol] + H+ [extracellular space] + octanoate [extracellular space] => PPi [cytosol] + 2 H+ [cytosol] + AMP [cytosol] + Octanoyl-CoA [cytosol] | several | 6.2.1.2, 6.2.1.3 | QQQ95969_1 | -
fatty-acid--CoA ligase (octadecynoate) | ATP + CoA + octadecynoate => PPi + AMP + Octadecynoyl-CoA | cytosol | 6.2.1.2, 6.2.1.3 | QQQ95969_1 | -
fatty-acyl-ACP hydrolase | H2O + Octadecanoyl-ACP => H+ + ACP + ocdca | cytosol | 3.1.2.14 | - | -
acyl-coenzyme A ligase | ATP + CoA + ocdca => PPi + H+ + AMP + strcoa | cytosol | 6.2.1.2, 6.2.1.3 | QQQ95969_1 | -
fatty-acid--CoA ligase (Iso-C16:1) | ATP + CoA + Fatty acid (Iso-C16:1) <=> PPi + H+ + AMP + Iso-C16:1 CoA | cytosol | 6.2.1.2, 6.2.1.3 | QQQ95969_1 | -
fatty-acid--CoA ligase (anteiso-C17:1) | ATP + CoA + Fatty acid (Anteiso-C17:1) <=> PPi + H+ + AMP + Anteiso-C17:1 CoA | cytosol | 6.2.1.2, 6.2.1.3 | QQQ95969_1 | -
fatty-acid--CoA ligase (Iso-C17:1) | ATP + CoA + Fatty acid (Iso-C17:1) <=> PPi + H+ + AMP + Iso-C17:1 CoA | cytosol | 6.2.1.2, 6.2.1.3 | QQQ95969_1 | -
fatty-acid--CoA ligase (Iso-C14:0) | ATP + CoA + fa1 => PPi + AMP + Iso-C14:0 CoA | cytosol | 6.2.1.2, 6.2.1.3 | QQQ95969_1 | -
fatty-acid--CoA ligase (anteiso-C15:0) | ATP + CoA + fa4 => PPi + AMP + Anteiso-C15:0 CoA | cytosol | 6.2.1.2, 6.2.1.3 | QQQ95969_1 | -
fatty-acid--CoA ligase (Iso-C15:0) | ATP + CoA + fa3 => PPi + AMP + Iso-C15:0 CoA | cytosol | 6.2.1.2, 6.2.1.3 | QQQ95969_1 | -
fatty-acid--CoA ligase (Iso-C16:0) | ATP + CoA + fa6 => PPi + AMP + Iso-C16:0 CoA | cytosol | 6.2.1.2, 6.2.1.3 | QQQ95969_1 | -
fatty-acid--CoA ligase (Iso-C17:0) | ATP + CoA + fa11 => PPi + AMP + Iso-C17:0 CoA | cytosol | 6.2.1.2, 6.2.1.3 | QQQ95969_1 | -
acyl coa transferase (c18:1(c9)) | ATP + CoA + Oleate => PPi + H+ + AMP + cis-octadec-9-enoyl-coa | cytosol | 6.2.1.2, 6.2.1.3 | QQQ95969_1 | -
b-ketoacyl synthetase (Iso-C14:0) | 12 H+ + 8 NADPH + 4 Malonyl-acyl-carrierprotein- + Iso-C6:0 ACP => 4 H2O + 4 CO2 + 8 NADP + 4 ACP + Iso-C14:0 ACP | cytosol | 2.3.1.179, 2.3.1.41 | QQQ96636_1 | -
b-ketoacyl synthetase (Iso-C15:0) | 12 H+ + 8 NADPH + 4 Malonyl-acyl-carrierprotein- + Iso-C7:0 ACP => 4 H2O + 4 CO2 + 8 NADP + 4 ACP + iso-C15:0 ACP | cytosol | 2.3.1.179, 2.3.1.41 | QQQ96636_1 | -
b-ketoacyl synthetase (C15:0) | 15 H+ + 10 NADPH + 5 Malonyl-acyl-carrierprotein- + Fatty Acid (n-C5:0 ACP) => 5 H2O + 5 CO2 + 10 NADP + 5 ACP + pentadecanoyl-ACP (n-C15:0ACP) | cytosol | 2.3.1.179, 2.3.1.41 | QQQ96636_1 | -
b-ketoacyl synthetase (Iso-C16:0) | 15 H+ + 10 NADPH + 5 Malonyl-acyl-carrierprotein- + Iso-C6:0 ACP => 5 H2O + 5 CO2 + 10 NADP + 5 ACP + Iso-C16:0 ACP | cytosol | 2.3.1.179, 2.3.1.41 | QQQ96636_1 | -
b-ketoacyl synthetase (C17:0) | 18 H+ + 12 NADPH + 6 Malonyl-acyl-carrierprotein- + Fatty Acid (n-C5:0 ACP) => 6 H2O + 6 CO2 + 12 NADP + 6 ACP + heptadecanoyl-ACP (n-C17:0ACP) | cytosol | 2.3.1.179, 2.3.1.41 | QQQ96636_1 | -
RXN-9548 | H2O + Stearoyl-[acyl-carrier protein] => H+ + ACP + ocdca | cytosol | 3.1.2.14 | - | -